# Nucleotide excision repair - Listeria monocytogenes SLCC2378 (serotype 4e)
KEGG pathway lmoo03420
Organism: Listeria monocytogenes SLCC2378 (serotype 4e) (Prokaryotes > Bacteria > Bacilli > Listeria)
The steps and any description are KEGG's general ones. This genome's genes are matched to them by orthology.
Class: Genetic Information Processing > Replication and repair

Nucleotide excision repair (NER) is a mechanism to recognize and repair bulky DNA damage caused by compounds, environmental carcinogens, and exposure to UV-light. In humans hereditary defects in the NER pathway are linked to at least three diseases: xeroderma pigmentosum (XP), Cockayne syndrome (CS), and trichothiodystrophy (TTD). The repair of damaged DNA involves at least 30 polypeptides within two different sub-pathways of NER known as transcription-coupled repair (TCR-NER) and global genome repair (GGR-NER). TCR refers to the expedited repair of lesions located in the actively transcribed strand of genes by RNA polymerase II (RNAP II). In GGR-NER the first step of damage recognition involves XPC-hHR23B complex together with XPE complex (in prokaryotes, uvrAB complex). The following steps of GGR-NER and TCR-NER are similar.

Genes:
mfd (LMOSLCC2378_0226): transcription-repair coupling factor [K03723; EC 5.6.2.4]
uvrA (LMOSLCC2378_2491): excinuclease ABC, subunit A [K03701]
uvrB (LMOSLCC2378_2492): excinuclease ABC, subunit B [K03702]
uvrC (LMOSLCC2378_1239): excinuclease ABC, C subunit [K03703]
pcrA (LMOSLCC2378_1780): ATP-dependent DNA helicase [K03657; EC 5.6.2.4]
polA (LMOSLCC2378_1583): DNA polymerase I [K02335; EC 2.7.7.7]
ligA (LMOSLCC2378_1779): DNA ligase, NAD-dependent [K01972; EC 6.5.1.2]
LMOSLCC2378_0173: DNA repair helicase family protein [K10844; EC 5.6.2.3]
